Linoleic acid metabolism in Leptospira interrogans serogroup Icterohaemorrhagiae serovar Lai (strain 56601)
Subsystem of Path2Models BMID000000141832, a genome-scale metabolic model of Leptospira interrogans serogroup Icterohaemorrhagiae serovar Lai (strain 56601). It holds 1 reaction and 2 genes.
The model assigns no subsystems; reactions are grouped by the KEGG pathway of their KEGG reaction, so a group may be only a fragment of its pathway. Arrows are two-way because the pipeline did not curate directions.

1. Linoleoyl-CoA,hydrogen-donor:oxygen oxidoreductase (MNXR60361_i), EC 1.14.19.-, 1.14.19.3
   2 H2O + gamma-linolenate + an oxidized electron acceptor <-> AH2 + linoleate + dioxygen  (intracellular)
   Genes: MetaCyc_GJBB_414_MONOMER or MetaCyc_GJBB_632_MONOMER

Genes: MetaCyc_GJBB_414_MONOMER, MetaCyc_GJBB_632_MONOMER